AGORA2 Enterococcus faecalis 182970: Drug metabolism
Organism: Enterococcus faecalis 182970
6 reactions and 7 genes.

1. Alkaline Phosphatase (Fostamatinib)
   O2 + R788 (Fostamatinib) → CO2 + H+ + phosphate + R406  (cytosol)
   Genes: 1151194.3.2422.peg

2. Chloramphenicol Microbiota nitroreduction
   Chloramphenicol + H+ + NADPH ⇌ H2O + NADP+ + Nitrosochloramphenicol  (cytosol)
   Genes: 1151194.3.2057.peg

3. Clonazepam Microbiota nitroreduction
   Clonazepam + 3 H+ + 3 NADPH ⇌ 7-Aminoclonazepam + 2 H2O + 3 NADP+  (cytosol)
   Genes: 1151194.3.2057.peg

4. Cytidine Deaminase (Gemcitabine)
   Gemcitabine + H2O + H+ → 2,2-Difluorodeoxyuridine + Ammonium  (cytosol)
   Genes: 1151194.3.2676.peg

5. Cytosine Deaminase (5-Fluorocytosine)
   5-Fluorocytosine + H2O + H+ → 5-Fluorouracil + Ammonium  (cytosol)
   Genes: 1151194.3.2069.peg or 1151194.3.2081.peg or 1151194.3.821.peg or 1151194.3.822.peg

6. Nitrazepam Microbiota nitroreduction
   3 H+ + 3 NADPH + Nitrazepam, Benzalin, Neozepam ⇌ 7-Amino Nitrozepam + 2 H2O + 3 NADP+  (cytosol)
   Genes: 1151194.3.2057.peg